EMBL GEMs Oxalobacter formigenes HOxBLS: Murein Biosynthesis
Organism: Oxalobacter formigenes HOxBLS
12 reactions and 7 genes.
The model file names no subsystems; reactions are grouped by the subsystem or pathway that their identifiers have in BiGG, VMH, KEGG or MetaCyc, so a group may be only a fragment of its pathway.

reaction | equation | compartment | EC | gene rule | PMID
MDDCP5pp: Murein D,D-carboxypeptidase (murein5p3p) (periplasm) | H2O + Two linked disacharide pentapeptide and tripeptide murein units (uncrosslinked, middle of chain) → D-Alanine + Two linked disacharide tetrapeptide and tripeptide murein units (uncrosslinked, middle of chain) | periplasm | 3.4.16.4 | WP_005878524.1 or WP_005878773.1 | -
MLDCP2Bpp: Murein L,D-carboxypeptidase (murein4p3p) (periplasm) | H2O + Two linked disacharide tetrapeptide and tripeptide murein units (uncrosslinked, middle of chain) → D-Alanine + Two linked disacharide tripeptide murein units (uncrosslinked, middle of chain) | periplasm | 3.4.17.13 | - | -
MPTG: Murein polymerizing transglycosylase | 2 Undecaprenyl-diphospho-N-acetylmuramoyl-(N-acetylglucosamine)-L-ala-D-glu-meso-2,6-diaminopimeloyl-D-ala-D-ala [cytosol] → 2 H+ [cytosol] + 2 Undecaprenyl diphosphate [cytosol] + Two linked disacharide pentapeptide murein units (uncrosslinked, middle of chain) [periplasm] | several | - | WP_005878194.1 or WP_020994769.1 or (WP_005877949.1 and WP_020994769.1) | -
MCTP1App: Murein crosslinking transpeptidase 1A:(A2pm->D-ala) (periplasm) | Two linked disacharide pentapeptide murein units (uncrosslinked, middle of chain) → D-Alanine + Two disacharide linked murein units, pentapeptide crosslinked tetrapeptide (A2pm->D-ala) (middle of chain) | periplasm | - | WP_005877594.1 or WP_005878194.1 or WP_020994769.1 | -
MDDCP1pp: Murein D,D-carboxypeptidase (murein5px4p) (periplasm) | H2O + Two disacharide linked murein units, pentapeptide crosslinked tetrapeptide (A2pm->D-ala) (middle of chain) → D-Alanine + Two disacharide linked murein units, tetrapeptide corsslinked tetrapeptide (A2pm->D-ala) (middle of chain) | periplasm | 3.4.16.4 | WP_005878524.1 or WP_005878773.1 | -
MCTP1Bpp: Murein crosslinking transpeptidase 1B:(A2pm->A2pm) (periplasm) | Two linked disacharide pentapeptide murein units (uncrosslinked, middle of chain) → D-Alanyl-D-alanine + Two disacharide linked murein units, pentapeptide corsslinked tripeptide (A2pm->A2pm) (middle of chain) | periplasm | - | WP_020994769.1 | -
MDDCP3pp: Murein D,D-carboxypeptidase (murein5p5p) (periplasm) | H2O + Two linked disacharide pentapeptide murein units (uncrosslinked, middle of chain) → D-Alanine + Two linked disacharide pentapeptide and tetrapeptide murein units (uncrosslinked, middle of chain) | periplasm | 3.4.16.4 | WP_005878524.1 or WP_005878773.1 | -
MDDCP4pp: Murein D,D-carboxypeptidase (murein5p4p) (periplasm) | H2O + Two linked disacharide pentapeptide and tetrapeptide murein units (uncrosslinked, middle of chain) → D-Alanine + Two linked disacharide tetrapeptide murein units (uncrosslinked, middle of chain) | periplasm | 3.4.16.4 | WP_005878524.1 or WP_005878773.1 | -
MLDCP1Bpp: Murein L,D-carboxypeptidase (murein4p4p) (periplasm) | H2O + Two linked disacharide tetrapeptide murein units (uncrosslinked, middle of chain) → D-Alanine + Two linked disacharide tetrapeptide and tripeptide murein units (uncrosslinked, middle of chain) | periplasm | 3.4.17.13 | - | -
MPTG2: Murein polymerizing transglycosylase 2 (three linked units) | Undecaprenyl-diphospho-N-acetylmuramoyl-(N-acetylglucosamine)-L-ala-D-glu-meso-2,6-diaminopimeloyl-D-ala-D-ala [cytosol] + Two linked disacharide pentapeptide murein units (uncrosslinked, middle of chain) [periplasm] → H+ [cytosol] + Undecaprenyl diphosphate [cytosol] + Three linked disacharide pentapeptide murein units (uncrosslinked, middle of chain) [periplasm] | several | - | WP_020994721.1 or WP_020994769.1 or (WP_005877949.1 and WP_020994769.1) | -
MCTP2App: Murein crosslinking transpeptidase 1A:(A2pm->D-ala) (periplasm) | Three linked disacharide pentapeptide murein units (uncrosslinked, middle of chain) → 2 D-Alanine + Three disacharide linked murein units (pentapeptide crosslinked tetrapeptide (A2pm->D-ala) tetrapeptide corsslinked tetrapeptide (A2pm->D-ala)) (middle of chain) | periplasm | - | WP_005877594.1 or WP_005878194.1 or WP_020994769.1 | -
MDDCP2pp: Murein D,D-carboxypeptidase (murein5px4px4p) (periplasm) | H2O + Three disacharide linked murein units (pentapeptide crosslinked tetrapeptide (A2pm->D-ala) tetrapeptide corsslinked tetrapeptide (A2pm->D-ala)) (middle of chain) → D-Alanine + Three disacharide linked murein units (tetrapeptide crosslinked tetrapeptide (A2pm->D-ala) & tetrapeptide corsslinked tetrapeptide (A2pm->D-ala)) (middle of chain) | periplasm | 3.4.16.4 | WP_005878524.1 or WP_005878773.1 | -

Genes: WP_005877594.1, WP_005878194.1, WP_020994769.1, WP_005878524.1, WP_005878773.1, WP_005877949.1, WP_020994721.1